AGORA2 Salmonella enterica subsp enterica serovar Kentucky str CDC 191: Selenoamino acid metabolism
Organism: Salmonella enterica subsp enterica serovar Kentucky str CDC 191
4 reactions and 6 genes.

reaction | equation | compartment | EC | gene rule | PMID
HMR_7137: Cystathionine Gamma-Lyase | H2O + selenomethionine <=> 2-Oxobutanoate + Methaneselenol + Ammonium | cytosol | 4.4.1.1 | SEKB_RS20615 | -
SEAHCYSHYD: Se-Adenosylselenohomocysteine Hydrolase | H2O + Se-Adenosylselenohomocysteine => Adenosine + Selenohomocysteine | cytosol | 3.3.1.1 | WP_001007166.1 | -
SELNPS: Selenophosphate Synthase | ATP + H2O + Selenide => AMP + phosphate + Selenophosphate | cytosol | 2.7.9.3 | SEKB_RS16810 or (WP_000205251.1 or WP_000434524.1) | -
SELCYSS: selenocysteine synthase | Selenophosphate + L-Seryl-tRNA(Sec) => H+ + phosphate + L-Selenocysteinyl-tRNA(Sec) | cytosol | 2.9.1.1 | WP_000933983.1 | -